One subsystem of AGORA 1.03 Streptococcus salivarius JIM8777, a genome-scale metabolic model of Streptococcus salivarius JIM8777: 12 reactions and 16 genes.

1. 3-deoxy-D-arabino-heptulosonate 7-phosphate synthetase, EC 2.5.1.54
   D-Erythrose 4-phosphate + H2O + Phosphoenolpyruvate -> 2-Dehydro-3-deoxy-D-arabino-heptonate 7-phosphate + phosphate  (cytosol)
   Genes: (g.26457.CDS.1816 or g.26457.CDS.1593) and unknown genes

2. 3-dehydroquinate synthase, EC 4.2.3.4
   2-Dehydro-3-deoxy-D-arabino-heptonate 7-phosphate -> 3-Dehydroquinate + phosphate  (cytosol)
   Genes: g.26457.CDS.804

3. 3-dehydroquinate dehydratase, irreversible, EC 4.2.1.10
   3-Dehydroquinate -> 3-Dehydroshikimate + H2O  (cytosol)
   Genes: g.26457.CDS.502

4. shikimate dehydrogenase, EC 1.1.1.25, 1.1.1.282
   3-Dehydroshikimate + H+ + NADPH <-> NADP+ + Shikimate  (cytosol)
   Genes: g.26457.CDS.939

5. shikimate kinase, EC 2.7.1.71
   ATP + Shikimate -> ADP + H+ + Shikimate 5-phosphate  (cytosol)
   Genes: 347253.5.peg.580

6. 3-phosphoshikimate 1-carboxyvinyltransferase, EC 2.5.1.19
   Phosphoenolpyruvate + Shikimate 5-phosphate <-> 5-O-(1-Carboxyvinyl)-3-phosphoshikimate + phosphate  (cytosol)
   Genes: 347253.5.peg.579

7. chorismate synthase, EC 4.2.3.5
   5-O-(1-Carboxyvinyl)-3-phosphoshikimate -> chorismate + phosphate  (cytosol)
   Genes: 347253.5.peg.575

8. chorismate mutase, EC 5.4.99.5
   chorismate -> Prephenate  (cytosol)
   Genes: 347253.5.peg.1531 or 347253.5.peg.813

9. L-arogenate:2-oxoglutarate aminotransferase
   L-Arogenate + Oxaloacetate <-> L-aspartate(1-) + Prephenate  (cytosol)
   Genes: 347253.5.peg.1117 or 347253.5.peg.1431 or 347253.5.peg.18 or 347253.5.peg.751

10. prephenate dehydratase, EC 4.2.1.51, 4.2.1.91
   H+ + Prephenate -> CO2 + H2O + keto-phenylpyruvate  (cytosol)
   Genes: 347253.5.peg.581

11. Phenylalanine Transaminase, EC 2.6.1.1, 2.6.1.5, 2.6.1.57
   2-Oxoglutarate + L-phenylalanine <-> L-glutamate(1-) + keto-phenylpyruvate  (cytosol)
   Genes: 347253.5.peg.751

12. L-Phenylalanine Carboxy-Lyase, EC 4.1.1.28, 4.1.1.53
   H+ + L-phenylalanine -> CO2 + 2-phenylethanaminium  (cytosol)
   Genes: g.26457.CDS.395

Subsystem: Phenylalanine metabolism